Methionine Metabolism in Homo sapiens
Subsystem of Homo sapiens (SystemsBioinformatics/ecmtool), a genome-scale metabolic model of Homo sapiens. It holds 3 reactions and 4 genes.

reaction | equation | compartment | EC | gene rule | PMID
METAT: Methionine adenosyltransferase | ATP C10H12N5O13P3 + H2O + L-Methionine -> S-Adenosyl-L-methionine + Phosphate + Diphosphate | cytosol | 2.5.1.6 | MAT1A or Mat2ab1 or Mat2ab2 | -
BANDMT: Band membrane protein-methyltransferase | S-Adenosyl-L-methionine + Band membrane protein (universal, erythrocyte -> 2.1,3,4.1) <-> S-Adenosyl-L-homocysteine + Band membrane protein (methylated, universal, erythrocyte -> 2.1,3,4.1) + H+ | cytosol | - | - | -
AHCi: Adenosylhomocysteinase | S-Adenosyl-L-homocysteine + H2O <-> Adenosine + L-Homocysteine | cytosol | 3.3.1.1 | AHCY | -

Genes: AHCY, MAT1A, Mat2ab1, Mat2ab2